One subsystem of YL44 (AGStecher/OMM12-Resource), a genome-scale metabolic model of Akkermansia muciniphila: 3 reactions and 2 genes.

- NH3 + ATP + L-Glutamate -> Phosphate + H+ + ADP + L-Glutamine in the cytosol. L-Glutamate:ammonia ligase (ADP-forming) (EC 6.3.1.2), encoded by QQR33398_1 or QQR33403_1.
- NH3 + ATP + Undecaprenyl-diphospho-N-acetylmuramoyl-(N-acetylglucosamine)-L-alanyl-D-glutamyl-L-lysyl-D-alanyl-D-alanine -> Phosphate + H+ + ADP + Undecaprenyl-diphospho-N-acetylmuramoyl-(N-acetylglucosamine)-L-alanyl-D-glutaminyl-L-lysyl-D-alanyl-D-alanine in the cytosol. glutamine synthetase, putative (EC 6.3.1.2), encoded by QQR33398_1 or QQR33403_1.
- NH3 + ATP + Undecaprenyl-diphospho-N-acetylmuramoyl--N-acetylglucosamine-L-ala-D-glu-meso-2-6-diaminopimeloyl-D-ala-D-ala -> Phosphate + H+ + ADP + Undecaprenyl-diphospho-N-acetylmuramoyl-(N-acetylglucosamine)-L-alanyl-D-glutaminyl-meso-2,6-diaminopimeloyl-D-alanyl-D-alanine in the cytosol. glutamine synthetase, putative (EC 6.3.1.2), encoded by QQR33398_1 or QQR33403_1.

Subsystem: L-aspartate degradation II (aerobic)